Path2Models BMID000000141212: Reactions with no subsystem (part 2 of 3)
Organism: Listeria monocytogenes serotype 1/2a (strain 08-5923)
342 reactions and 162 genes.

- H(+) + 2 L-methionine zwitterion ⇌ S-methyl-L-methionine zwitterion + homocysteine zwitterion in the intracellular. MNXR2930_i (EC 2.1.1.10), encoded by MetaCyc_GH7Z_1785_MONOMER.
- H2O + cystathionine ⇌ homocysteine zwitterion + NH4(+) + pyruvate in the intracellular. Cystathionine L-homocysteine-lyase (deaminating) (EC 4.4.1.8), encoded by LM5923_1778 or LM5923_2519.
- H(+) + NH4(+) ⇌ NH4(+) in the intracellular. MNXR24226_i, no gene assigned.
- H2O + 4-aminoimidazole ⇌ 2 H(+) + NH4(+) + 4-imidazolone in the intracellular. MNXR37249_i (EC 3.5.4.8), no gene assigned.
- H(+) + H2O + 4-imidazolone ⇌ N-formimidoylglycine zwitterion in the intracellular. MNXR37275_i (EC 3.5.2.-), no gene assigned.
- 4 H(+) + H2O + 4 porphobilinogen(1-) ⇌ 4 H(+) + 4 NH4(+) + hydroxymethylbilane in the intracellular. MNXR37222_i (EC 2.5.1.61), encoded by MetaCyc_GH7Z_1662_MONOMER.
- H2O + uroporphyrinogen III(8-) ⇌ hydroxymethylbilane in the intracellular. MNXR32575_i (EC 4.2.1.75), encoded by MetaCyc_GH7Z_1661_MONOMER.
- H2O + monocarboxylic acid amide ⇌ H(+) + NH4(+) + fatty acid anion in the intracellular. Monocarboxylic acid amide amidohydrolase (EC 3.5.1.4), encoded by MetaCyc_GH7Z_887_MONOMER.
- a [glycine-cleavage complex H protein] N6-aminomethyldihydrolipoyl-L-lysine + (6S)-5,6,7,8-tetrahydrofolate ⇌ a [glycine-cleavage complex H protein] N6-dihydrolipoyl-L-lysine + NH4(+) + (6R)-5,10-methylenetetrahydrofolate in the intracellular. MNXR20390_i (EC 2.1.2.10), encoded by MetaCyc_GH7Z_1448_MONOMER.
- H(+) + NADH(2-) + a [glycine-cleavage complex H protein] N6-lipoyl-L-lysine ⇌ a [glycine-cleavage complex H protein] N6-dihydrolipoyl-L-lysine + NAD(+) in the intracellular. MNXR23378_i (EC 1.8.1.4), encoded by MetaCyc_GH7Z_1101_MONOMER or MetaCyc_GH7Z_1448_MONOMER or MetaCyc_GH7Z_1471_MONOMER.
- H(+) + NADH(2-) + an [apo BCAA dehydrogenase E2 protein] N6-lipoyl-L-lysine ⇌ an [apo BCAA dehydrogenase E2 protein] N6-dihydrolipoyl-L-lysine + NAD(+) in the intracellular. MNXR22918_i (EC 1.8.1.4), encoded by MetaCyc_GH7Z_1101_MONOMER or MetaCyc_GH7Z_1471_MONOMER.
- H(+) + NADH(2-) + a [lipoyl-carrier protein] N6-lipoyl-L-lysine ⇌ a [lipoyl-carrier protein] N6-dihydrolipoyl-L-lysine + NAD(+) in the intracellular. MNXR61473_i (EC 1.8.1.4), encoded by MetaCyc_GH7Z_1101_MONOMER or MetaCyc_GH7Z_1471_MONOMER.
- H(+) + NADH(2-) + a trans-2-enoyl-[acyl-carrier protein] ⇌ a 2,3,4-saturated fatty acyl-[acp] + NAD(+) in the intracellular. MNXR20330_i (EC 1.3.1.9), no gene assigned.
- H(+) + a trans-2-enoyl-[acyl-carrier protein] + NADPH ⇌ NADP(+) + a 2,3,4-saturated fatty acyl-[acp] in the intracellular. MNXR20331_i (EC 1.3.1.10), no gene assigned.
- CO(2) + a 3-oxoacyl-[acp] + holo-[acyl-carrier protein] ⇌ a 2,3,4-saturated fatty acyl-[acp] + a malonyl-[acp] in the intracellular. MNXR36837_i (EC 2.3.1.41), encoded by MetaCyc_GH7Z_2398_MONOMER.
- CO(2) + a 3-oxo-myristoyl-[acp] + holo-[acyl-carrier protein] ⇌ a dodecanoyl-[acp] + a malonyl-[acp] in the intracellular. MNXR37884_i (EC 2.3.1.41), no gene assigned.
- CO(2) + a 3-oxo-dodecanoyl-[acp] + holo-[acyl-carrier protein] ⇌ a decanoyl-[acp] + a malonyl-[acp] in the intracellular. MNXR37883_i (EC 2.3.1.41), no gene assigned.
- H(+) + NADH(2-) + a trans-Δ2-decenoyl-[acp] ⇌ a decanoyl-[acp] + NAD(+) in the intracellular. MNXR23951_i (EC 1.3.1.9), no gene assigned.
- H(+) + NADH(2-) + a trans hexadecenoyl-[acp] ⇌ a palmitoyl-[acp] + NAD(+) in the intracellular. MNXR23954_i (EC 1.3.1.9), no gene assigned.
- a palmitoyl-[acp] + a malonyl-[acp] ⇌ a 3-oxo-stearoyl-[acp] + CO(2) + holo-[acyl-carrier protein] in the intracellular. RXN3O-1803, no gene assigned.
- H(+) + a 3-oxo-stearoyl-[acp] + NADPH ⇌ a (R)-3-hydroxystearoyl-[acp] + NADP(+) in the intracellular. MNXR23932_i (EC 1.1.1.100), encoded by MetaCyc_GH7Z_1996_MONOMER.
- H(+) + N-acetyl-L-2-aminoadipate 6-phosphate + NADPH ⇌ N-acetyl-L-2-aminoadipate semialdehyde + NADP(+) + phosphate in the intracellular. MNXR22677_i, encoded by MetaCyc_GH7Z_1698_MONOMER.
- H(+) + a trans-Δ3-cis-Δ5-dodecenoyl-[acp] + NADPH ⇌ a cis-Δ5-dodecenoyl-[acp] + NADP(+) in the intracellular. MNXR24132_i (EC 1.3.1.10), no gene assigned.
- a 3-oxo-cis-Δ7-tetradecenoyl-[acp] + CO(2) + holo-[acyl-carrier protein] ⇌ a cis-Δ5-dodecenoyl-[acp] + a malonyl-[acp] in the intracellular. MNXR37315_i (EC 2.3.1.41), no gene assigned.
- CO(2) + a 3-oxo-decanoyl-[acp] + holo-[acyl-carrier protein] ⇌ an octanoyl-[acp] + a malonyl-[acp] in the intracellular. MNXR37882_i (EC 2.3.1.41), no gene assigned.
- H(+) + NADH(2-) + a trans oct-2-enoyl-[acp] ⇌ an octanoyl-[acp] + NAD(+) in the intracellular. MNXR23950_i (EC 1.3.1.9), no gene assigned.
- H(+) + NADH(2-) + a trans dodec-2-enoyl-[acp] ⇌ a dodecanoyl-[acp] + NAD(+) in the intracellular. MNXR23952_i (EC 1.3.1.9), no gene assigned.
- H(+) + NADH(2-) + a trans hex-2-enoyl-[acp] ⇌ a hexanoyl-[acp] + NAD(+) in the intracellular. MNXR23949_i (EC 1.3.1.9), no gene assigned.
- CO(2) + a 3-oxo-octanoyl-[acp] + holo-[acyl-carrier protein] ⇌ a malonyl-[acp] + a hexanoyl-[acp] in the intracellular. MNXR37881_i (EC 2.3.1.41), no gene assigned.
- CO(2) + a 3-oxo-hexanoyl-[acp] + holo-[acyl-carrier protein] ⇌ a butyryl-[acp] + a malonyl-[acp] in the intracellular. MNXR37880_i (EC 2.3.1.41), no gene assigned.
- H(+) + NADH(2-) + a crotonyl-[acp] ⇌ a butyryl-[acp] + NAD(+) in the intracellular. MNXR23948_i (EC 1.3.1.9), no gene assigned.
- 3 H(+) + 2 NADH(2-) + L-histidine zwitterion ⇌ L-histidinol(1+) + H2O + 2 NAD(+) in the intracellular. L-Histidinol:NAD+ oxidoreductase (EC 1.1.1.23), encoded by MetaCyc_GH7Z_599_MONOMER.
- a cis-Δ3-decenoyl-[acp] + a malonyl-[acp] ⇌ a 3-oxo-cis-Δ5-dodecenoyl-[acp] + CO(2) + holo-[acyl-carrier protein] in the intracellular. MNXR37931_i, no gene assigned.
- H(+) + a 3-oxo-cis-Δ5-dodecenoyl-[acp] + NADPH ⇌ a 3R-hydroxy cis Δ5-dodecenoyl-[acp] + NADP(+) in the intracellular. MNXR24130_i (EC 1.1.1.100), encoded by MetaCyc_GH7Z_1996_MONOMER.
- a trans-Δ3-cis-Δ5-dodecenoyl-[acp] + H2O ⇌ a 3R-hydroxy cis Δ5-dodecenoyl-[acp] in the intracellular. MNXR24131_i (EC 4.2.1.59), no gene assigned.
- H(+) + a trans-Δ3-cis-Δ7-tetradecenoyl-[acp] + NADPH ⇌ a cis-Δ7-tetradecenoyl-[acp] + NADP(+) in the intracellular. MNXR20967_i (EC 1.3.1.10), no gene assigned.
- a 3-oxo-cis-Δ9-hexadecenoyl-[acp] + CO(2) + holo-[acyl-carrier protein] ⇌ a cis-Δ7-tetradecenoyl-[acp] + a malonyl-[acp] in the intracellular. MNXR37316_i (EC 2.3.1.41), no gene assigned.
- a 3-oxo-cis-vaccenoyl-[acp] + CO(2) + holo-[acyl-carrier protein] ⇌ a palmitoleoyl-[acp] + a malonyl-[acp] in the intracellular. MNXR36778_i (EC 2.3.1.179), no gene assigned.
- H2O + a palmitoleoyl-[acp] ⇌ H(+) + holo-[acyl-carrier protein] + palmitoleate in the intracellular. MNXR37888_i (EC 3.1.2.14), no gene assigned.
- H(+) + cis-vaccenate + holo-[acyl-carrier protein] ⇌ a cis-vaccenoyl-[acp] + H2O in the intracellular. MNXR37890_i (EC 3.1.2.14), no gene assigned.
- H(+) + a cis-vaccen-2-enoyl-[acp] + NADPH ⇌ a cis-vaccenoyl-[acp] + NADP(+) in the intracellular. MNXR23894_i, no gene assigned.
- H(+) + a trans-Δ3-cis-Δ9-hexadecenoyl-[acp] + NADPH ⇌ NADP(+) + a palmitoleoyl-[acp] in the intracellular. MNXR20971_i (EC 1.3.1.10), no gene assigned.
- H(+) + a cis,cis-delta17,29-3-oxo-C48:2-[acp] + NADPH ⇌ a cis,cis-delta17,29-3-hydroxyC48:2-[acp] + NADP(+) in the intracellular. MNXR64079_i (EC 1.1.1.100), encoded by MetaCyc_GH7Z_1996_MONOMER.
- H(+) + a cis-delta9-3-oxo-C28:1-[acp] + NADPH ⇌ a cis-delta9-3-hydroxyC28:1-[acp] + NADP(+) in the intracellular. MNXR64035_i (EC 1.1.1.100), encoded by MetaCyc_GH7Z_1996_MONOMER.
- H(+) + a cis-delta11-3-oxo-C30:1-[acp] + NADPH ⇌ a cis-delta11-3-hydroxyC30:1-[acp] + NADP(+) in the intracellular. MNXR64021_i (EC 1.1.1.100), encoded by MetaCyc_GH7Z_1996_MONOMER.
- H(+) + NADPH + a 3-oxo-palmitoyl-[acp] ⇌ an (R)-3-hydroxypalmitoyl-[acp] + NADP(+) in the intracellular. MNXR23882_i (EC 1.1.1.100), encoded by MetaCyc_GH7Z_1996_MONOMER.
- H2O + a trans hexadecenoyl-[acp] ⇌ an (R)-3-hydroxypalmitoyl-[acp] in the intracellular. MNXR20008_i (EC 4.2.1.59), no gene assigned.
- H(+) + a cis-delta21-3-oxo-C40:1-[acp] + NADPH ⇌ a cis-delta21-3-hydroxyC40:1-[acp] + NADP(+) in the intracellular. MNXR64043_i (EC 1.1.1.100), encoded by MetaCyc_GH7Z_1996_MONOMER.
- H(+) + a cis-delta19-3-oxo-C38:1-[acp] + NADPH ⇌ a cis-delta19-3-hydroxyC38:1-[acp] + NADP(+) in the intracellular. MNXR64012_i (EC 1.1.1.100), encoded by MetaCyc_GH7Z_1996_MONOMER.
- H(+) + a cis,cis-delta13,25-3-oxo-C44:2-[acp] + NADPH ⇌ a cis,cis-delta13,25-3-hydroxyC44:2-[acp] + NADP(+) in the intracellular. MNXR64031_i (EC 1.1.1.100), encoded by MetaCyc_GH7Z_1996_MONOMER.
- H(+) + a 3-oxo-cis-vaccenoyl-[acp] + NADPH ⇌ a (R)-3-hydroxy-cis-vaccenoyl-[acp] + NADP(+) in the intracellular. MNXR23892_i (EC 1.1.1.100), encoded by MetaCyc_GH7Z_1996_MONOMER.
- a (R)-3-hydroxy-cis-vaccenoyl-[acp] ⇌ a cis-vaccen-2-enoyl-[acp] + H2O in the intracellular. MNXR23893_i (EC 4.2.1.59), no gene assigned.
- H(+) + a 3-oxo-cis-Δ7-tetradecenoyl-[acp] + NADPH ⇌ a 3R-hydroxy cis Δ7-tetradecenoyl-[acp] + NADP(+) in the intracellular. MNXR20965_i (EC 1.1.1.100), encoded by MetaCyc_GH7Z_1996_MONOMER.
- a 3R-hydroxy cis Δ7-tetradecenoyl-[acp] ⇌ a trans-Δ3-cis-Δ7-tetradecenoyl-[acp] + H2O in the intracellular. MNXR20966_i (EC 4.2.1.59), no gene assigned.
- H(+) + a cis,cis-delta11,29-3-oxo-C48:2-[acp] + NADPH ⇌ a cis,cis-delta11,29-3-hydroxy C48:2-[acp] + NADP(+) in the intracellular. MNXR64085_i (EC 1.1.1.100), encoded by MetaCyc_GH7Z_1996_MONOMER.
- H(+) + a cis,cis-delta21,39-3-oxo-C58:2-[acp] + NADPH ⇌ a cis,cis-delta21,39-3-hydroxyC58:2-[acp] + NADP(+) in the intracellular. MNXR64074_i (EC 1.1.1.100), encoded by MetaCyc_GH7Z_1996_MONOMER.
- H(+) + a cis,cis-delta7,19-3-oxo-C38:2-[acp] + NADPH ⇌ a cis,cis-delta7,19-3-hydroxyC38:2-[acp] + NADP(+) in the intracellular. MNXR64040_i (EC 1.1.1.100), encoded by MetaCyc_GH7Z_1996_MONOMER.
- H(+) + a 3-oxo-pimelyl-[acp] methyl ester + NADPH ⇌ a 3R-hydroxypimelyl-[acp] methyl ester + NADP(+) in the intracellular. MNXR21510_i (EC 1.1.1.100), encoded by MetaCyc_GH7Z_1996_MONOMER.
- H(+) + a cis,cis-delta19,31-3-oxo-C50:2-[acp] + NADPH ⇌ a cis,cis-delta19,31-3-hydroxyC50:2-[acp] + NADP(+) in the intracellular. MNXR64091_i (EC 1.1.1.100), encoded by MetaCyc_GH7Z_1996_MONOMER.
- NADPH + a 3-oxo-behenoyl-[acp] ⇌ NADP(+) + a (R)-3-hydroxybehenoyl-[acp] in the intracellular. MNXR24442_i (EC 1.1.1.100), encoded by MetaCyc_GH7Z_1996_MONOMER.
- H(+) + a cis,cis-delta5,23-3-oxo-C42:2-[acp] + NADPH ⇌ a cis,cis-delta5,23-3-hydroxyC42:2-[acp] + NADP(+) in the intracellular. MNXR64024_i (EC 1.1.1.100), encoded by MetaCyc_GH7Z_1996_MONOMER.
- H(+) + a cis,cis-delta15,33-3-oxo-C52:2-[acp] + NADPH ⇌ a cis,cis-delta15,33-3-hydroxy C52:2-[acp] + NADP(+) in the intracellular. MNXR64017_i (EC 1.1.1.100), encoded by MetaCyc_GH7Z_1996_MONOMER.
- H(+) + a cis-delta5-3-oxo-C24:1-[acp] + NADPH ⇌ a cis-delta5-3-hydroxyC24:1-[acp] + NADP(+) in the intracellular. MNXR64080_i (EC 1.1.1.100), encoded by MetaCyc_GH7Z_1996_MONOMER.
- H(+) + a cis,cis-delta7,25-3-oxo-C44:2-[acp] + NADPH ⇌ a cis,cis-delta7,25-3-hydroxyC44:2-[acp] + NADP(+) in the intracellular. MNXR64056_i (EC 1.1.1.100), encoded by MetaCyc_GH7Z_1996_MONOMER.
- H(+) + NADPH + a 3-oxo-docosapentaenoyl [acp] ⇌ NADP(+) + 3R-hydroxy-docosapentaenoyl [acp] in the intracellular. MNXR62742_i (EC 1.1.1.100), encoded by MetaCyc_GH7Z_1996_MONOMER.
- H(+) + a 3-oxo-cis-Δ9-hexadecenoyl-[acp] + NADPH ⇌ a 3R-hydroxy cis Δ9-hexadecenoyl-[acp] + NADP(+) in the intracellular. MNXR20969_i (EC 1.1.1.100), encoded by MetaCyc_GH7Z_1996_MONOMER.
- a 3R-hydroxy cis Δ9-hexadecenoyl-[acp] ⇌ a trans-Δ3-cis-Δ9-hexadecenoyl-[acp] + H2O in the intracellular. MNXR20970_i (EC 4.2.1.59), no gene assigned.
- H(+) + NADPH + a 3-oxo-hexanoyl-[acp] ⇌ an (R)-3-hydroxyhexanoyl-[acp] + NADP(+) in the intracellular. MNXR23864_i (EC 1.1.1.100), encoded by MetaCyc_GH7Z_1996_MONOMER.
- H2O + a trans hex-2-enoyl-[acp] ⇌ an (R)-3-hydroxyhexanoyl-[acp] in the intracellular. MNXR23865_i (EC 4.2.1.59), no gene assigned.
- H(+) + a cis-delta17-3-oxo-C36:1-[acp] + NADPH ⇌ a cis-delta17-3-hydroxyC36:1-[acp] + NADP(+) in the intracellular. MNXR64086_i (EC 1.1.1.100), encoded by MetaCyc_GH7Z_1996_MONOMER.
- H(+) + NADPH + 3-oxo-eicosatrienoyl-CoA ⇌ NADP(+) + 3-hydroxy-eicosatrienoyl-CoA in the intracellular. MNXR62733_i (EC 1.1.1.100), encoded by MetaCyc_GH7Z_1996_MONOMER.
- H(+) + NADPH + an acetoacetyl-[acp] ⇌ NADP(+) + a (R)-3-hydroxybutanoyl-[acp] in the intracellular. MNXR23861_i (EC 1.1.1.100), encoded by MetaCyc_GH7Z_1996_MONOMER.
- H2O + a crotonyl-[acp] ⇌ a (R)-3-hydroxybutanoyl-[acp] in the intracellular. MNXR20006_i (EC 4.2.1.59), no gene assigned.
- H(+) + a cis,cis-delta11,23-3-oxo-C42:2-[acp] + NADPH ⇌ a cis,cis-delta11,23-3-hydroxyC42:2-[acp] + NADP(+) in the intracellular. MNXR64075_i (EC 1.1.1.100), encoded by MetaCyc_GH7Z_1996_MONOMER.
- H(+) + NADPH + a 3-oxo-dodecanoyl-[acp] ⇌ a (R)-3-hydroxydodecanoyl-[acp] + NADP(+) in the intracellular. MNXR23874_i (EC 1.1.1.100), encoded by MetaCyc_GH7Z_1996_MONOMER.
- H2O + a trans dodec-2-enoyl-[acp] ⇌ a (R)-3-hydroxydodecanoyl-[acp] in the intracellular. MNXR23875_i (EC 4.2.1.59), no gene assigned.
- H(+) + a cis,cis-delta5,17-3-oxo-C36:2-[acp] + NADPH ⇌ a cis,cis-delta5,17-3-hydroxyC36:2[acp] + NADP(+) in the intracellular. MNXR64058_i (EC 1.1.1.100), encoded by MetaCyc_GH7Z_1996_MONOMER.
- H(+) + a cis,cis-delta17,35-3-oxo-C54:2-[acp] + NADPH ⇌ a cis,cis-delta17,35-3-hydroxyC54:2-[acp] + NADP(+) in the intracellular. MNXR64025_i (EC 1.1.1.100), encoded by MetaCyc_GH7Z_1996_MONOMER.
- H(+) + NADPH + a 3-oxo-decanoyl-[acp] ⇌ NADP(+) + an (R)-3-hydroxydecanoyl-[acp] in the intracellular. MNXR23871_i (EC 1.1.1.100), encoded by MetaCyc_GH7Z_1996_MONOMER.
- H2O + a trans-Δ2-decenoyl-[acp] ⇌ an (R)-3-hydroxydecanoyl-[acp] in the intracellular. MNXR20342_i (EC 4.2.1.59), no gene assigned.
- H(+) + a cis,cis-delta9,21-3-oxo-C40:2-[acp] + NADPH ⇌ a cis,cis-delta9,21-3-hydroxyC40:2-[acp] + NADP(+) in the intracellular. MNXR64037_i (EC 1.1.1.100), encoded by MetaCyc_GH7Z_1996_MONOMER.
- H(+) + NADPH + a 3-oxo-octanoyl-[acp] ⇌ a (R)-3-hydroxyoctanoyl-[acp] + NADP(+) in the intracellular. MNXR23868_i (EC 1.1.1.100), encoded by MetaCyc_GH7Z_1996_MONOMER.
- H2O + a trans oct-2-enoyl-[acp] ⇌ a (R)-3-hydroxyoctanoyl-[acp] in the intracellular. MNXR20007_i (EC 4.2.1.59), no gene assigned.
- H(+) + a cis,cis-delta13,31-3-oxo-C50:2-[acp] + NADPH ⇌ a cis,cis-delta13,31-3-hydroxy C50:2-[acp] + NADP(+) in the intracellular. MNXR64011_i (EC 1.1.1.100), encoded by MetaCyc_GH7Z_1996_MONOMER.
- H(+) + NADPH + a 3-oxo-myristoyl-[acp] ⇌ NADP(+) + an (3R)-3-hydroxymyristoyl-[acp] in the intracellular. MNXR23878_i (EC 1.1.1.100), encoded by MetaCyc_GH7Z_1996_MONOMER.
- H2O + a trans tetradec-2-enoyl-[acp] ⇌ an (3R)-3-hydroxymyristoyl-[acp] in the intracellular. MNXR23879_i (EC 4.2.1.59), no gene assigned.
- H(+) + a cis-delta7-3-oxo-C26:1-[acp] + NADPH ⇌ a cis-delta7-3-hydroxyC26:1-[acp] + NADP(+) in the intracellular. MNXR64052_i (EC 1.1.1.100), encoded by MetaCyc_GH7Z_1996_MONOMER.
- H(+) + a cis,cis-delta9,27-3-oxo-C46:2-[acp] + NADPH ⇌ a cis,cis-delta9,27-3-hydroxyC46:2-[acp] + NADP(+) in the intracellular. MNXR64073_i (EC 1.1.1.100), encoded by MetaCyc_GH7Z_1996_MONOMER.
- H(+) + a cis,cis-delta15,27-3-oxo-C46:2-[acp] + NADPH ⇌ a cis,cis-delta15,27-3-hydroxyC46:2-[acp] + NADP(+) in the intracellular. MNXR64065_i (EC 1.1.1.100), encoded by MetaCyc_GH7Z_1996_MONOMER.
- H(+) + a cis,cis-delta19,37-3-oxo-C56:2-[acp] + NADPH ⇌ a cis,cis-delta19,37-3-hydroxy-C56:2-[acp] + NADP(+) in the intracellular. MNXR64059_i (EC 1.1.1.100), encoded by MetaCyc_GH7Z_1996_MONOMER.
- H(+) + a cis-delta15-3-oxo-C34:1-[acp] + NADPH ⇌ a cis-delta15-3-hydroxyC34:1-[acp] + NADP(+) in the intracellular. MNXR64051_i (EC 1.1.1.100), encoded by MetaCyc_GH7Z_1996_MONOMER.
- H(+) + a cis-delta13-3-oxo-C32:1-[acp] + NADPH ⇌ a cis-delta13-3-hydroxyC32:1-[acp] + NADP(+) in the intracellular. MNXR64039_i (EC 1.1.1.100), encoded by MetaCyc_GH7Z_1996_MONOMER.
- H(+) + a 3-oxo-petroslinoyl-[acp] + NADPH ⇌ a (R)-3-hydroxypetroselinoyl-[acp] + NADP(+) in the intracellular. MNXR23888_i (EC 1.1.1.100), encoded by MetaCyc_GH7Z_1996_MONOMER.
- H(+) + NADPH + a 3-oxoacyl-[acp] ⇌ NADP(+) + a (3R)-3-hydroxyacyl-[acyl-carrier protein] in the intracellular. MNXR19616_i (EC 1.1.1.100), encoded by MetaCyc_GH7Z_1996_MONOMER.
- H2O + a trans-2-enoyl-[acyl-carrier protein] ⇌ a (3R)-3-hydroxyacyl-[acyl-carrier protein] in the intracellular. MNXR19611_i (EC 4.2.1.59), no gene assigned.
- H(+) + a 3-oxo-glutaryl-[acp] methyl ester + NADPH ⇌ a 3R-hydroxyglutaryl-[acp] methyl ester + NADP(+) in the intracellular. MNXR21506_i (EC 1.1.1.100), no gene assigned.
- H(+) + holo-[acyl-carrier protein] + malonyl-CoA ⇌ CoA + a malonyl-[acp] in the intracellular. MNXR62017_i (EC 2.3.1.39), encoded by MetaCyc_GH7Z_1997_MONOMER.
- CO(2) + an acetoacetyl-[acp] + holo-[acyl-carrier protein] ⇌ acetyl-[acyl-carrier protein] + a malonyl-[acp] in the intracellular. MNXR47463_i (EC 2.3.1.41), encoded by MetaCyc_GH7Z_2398_MONOMER.
- CoA + CO(2) + a 3-oxo-behenoyl-[acp] ⇌ icosanoyl-CoA(4-) + a malonyl-[acp] in the intracellular. MNXR24531_i (EC 2.3.1.41), encoded by MetaCyc_GH7Z_2398_MONOMER.
- glycine + a [glycine-cleavage complex H protein] N6-lipoyl-L-lysine ⇌ a [glycine-cleavage complex H protein] N6-aminomethyldihydrolipoyl-L-lysine + CO(2) in the intracellular. MNXR20389_i (EC 1.4.4.2), encoded by MetaCyc_GH7Z_1448_MONOMER.
- H(+) + pyruvate + a [pyruvate dehydrogenase E2 protein] N6-lipoyl-L-lysine ⇌ CO(2) + a [pyruvate dehydrogenase E2 protein] N6-S-acetyldihydrolipoyl-L-lysine in the intracellular. MNXR24112_i (EC 1.2.4.1), no gene assigned.
- Thiamine diphosphate + a [pyruvate dehydrogenase E2 protein] N6-S-acetyldihydrolipoyl-L-lysine ⇌ a [pyruvate dehydrogenase E2 protein] N6-lipoyl-L-lysine + 2-Hydroxyethyl-ThPP in the intracellular. MNXR62612_i, no gene assigned.
- pyruvate + 2-Hydroxyethyl-ThPP ⇌ H(+) + 2-acetyllactate + Thiamine diphosphate in the intracellular. 2-Acetolactate pyruvate-lyase (carboxylating) (EC 2.2.1.6), encoded by LM5923_2136 or LM5923_2137 or LM5923_2159.
- pyruvate + N-acetyl-alpha-D-mannosamine ⇌ N-acetylneuraminate in the intracellular. MNXR61854_i (EC 4.1.3.3), no gene assigned.
- (S)-lactate + 2 ferricytochrome c ⇌ 2 a reduced c-type cytochrome + pyruvate in the intracellular. MNXR61999_i (EC 1.1.2.3), encoded by MetaCyc_GH7Z_2824_MONOMER.
- thioredoxin + a protein-L-methionine-(S)-S-oxide ⇌ thioredoxin disulfide + H2O + L-methionine zwitterion in the intracellular. MNXR63596_i (EC 1.8.4.11), encoded by MetaCyc_GH7Z_2049_MONOMER.
- thioredoxin + a protein-L-methionine-(R)-S-oxide ⇌ thioredoxin disulfide + H2O + L-methionine zwitterion in the intracellular. MNXR61474_i (EC 1.8.4.12), encoded by MetaCyc_GH7Z_2048_MONOMER.
- thioredoxin ⇌ thioredoxin disulfide + 2 e(-) in the intracellular. MNXR64198_i, no gene assigned.
- thioredoxin + ribonucleoside diphosphate ⇌ thioredoxin disulfide + H2O + 2'-deoxyribonucleoside diphosphate in the intracellular. 2'-Deoxyribonucleoside diphosphate:oxidized-thioredoxin 2'-oxidoreductase (EC 1.17.4.1), encoded by MetaCyc_GH7Z_2350_MONOMER or MetaCyc_GH7Z_2351_MONOMER.
- protein polypeptide chain ⇌ a peptide in the intracellular. MNXR61742_i (EC 3.4.11.15, 3.4.11.20, 3.4.11.21, 3.4.11.3, 3.4.11.6, 3.4.18.1, 3.4.21.-, 3.4.21.1, 3.4.21.10, 3.4.21.100, 3.4.21.102, 3.4.21.103, 3.4.21.106, 3.4.21.107, 3.4.21.108, 3.4.21.109, 3.4.21.112, 3.4.21.117, 3.4.21.118, 3.4.21.12, 3.4.21.19, 3.4.21.2, 3.4.21.20, 3.4.21.25, 3.4.21.26, 3.4.21.3, 3.4.21.34, 3.4.21.35, 3.4.21.36, 3.4.21.37, 3.4.21.39, 3.4.21.4, 3.4.21.48, 3.4.21.49, 3.4.21.50, 3.4.21.53, 3.4.21.57, 3.4.21.59, 3.4.21.61, 3.4.21.62, 3.4.21.63, 3.4.21.64, 3.4.21.65, 3.4.21.66, 3.4.21.67, 3.4.21.70, 3.4.21.71, 3.4.21.76, 3.4.21.78, 3.4.21.79, 3.4.21.80, 3.4.21.81, 3.4.21.82, 3.4.21.90, 3.4.21.91, 3.4.21.92, 3.4.21.93, 3.4.21.94, 3.4.21.96, 3.4.21.97, 3.4.21.99, 3.4.22.1, 3.4.22.10, 3.4.22.15, 3.4.22.16, 3.4.22.2, 3.4.22.25, 3.4.22.27, 3.4.22.3, 3.4.22.30, 3.4.22.31, 3.4.22.32, 3.4.22.33, 3.4.22.34, 3.4.22.35, 3.4.22.37, 3.4.22.38, 3.4.22.39, 3.4.22.41, 3.4.22.42, 3.4.22.43, 3.4.22.44, 3.4.22.46, 3.4.22.47, 3.4.22.48, 3.4.22.50, 3.4.22.51, 3.4.22.52, 3.4.22.6, 3.4.22.67, 3.4.22.7, 3.4.22.8, 3.4.23.1, 3.4.23.12, 3.4.23.16, 3.4.23.18, 3.4.23.19, 3.4.23.2, 3.4.23.20, 3.4.23.21, 3.4.23.22, 3.4.23.23, 3.4.23.24, 3.4.23.25, 3.4.23.26, 3.4.23.28, 3.4.23.29, 3.4.23.3, 3.4.23.30, 3.4.23.31, 3.4.23.32, 3.4.23.34, 3.4.23.40, 3.4.23.41, 3.4.23.42, 3.4.23.44, 3.4.23.47, 3.4.23.49, 3.4.23.5, 3.4.24.1, 3.4.24.11, 3.4.24.12, 3.4.24.15, 3.4.24.17, 3.4.24.18, 3.4.24.20, 3.4.24.21, 3.4.24.22, 3.4.24.23, 3.4.24.24, 3.4.24.25, 3.4.24.26, 3.4.24.27, 3.4.24.28, 3.4.24.29, 3.4.24.30, 3.4.24.31, 3.4.24.33, 3.4.24.34, 3.4.24.35, 3.4.24.36, 3.4.24.37, 3.4.24.38, 3.4.24.39, 3.4.24.40, 3.4.24.41, 3.4.24.42, 3.4.24.43, 3.4.24.44, 3.4.24.45, 3.4.24.46, 3.4.24.47, 3.4.24.48, 3.4.24.49, 3.4.24.50, 3.4.24.51, 3.4.24.52, 3.4.24.53, 3.4.24.54, 3.4.24.6, 3.4.24.60, 3.4.24.61, 3.4.24.62, 3.4.24.63, 3.4.24.65, 3.4.24.66, 3.4.24.67, 3.4.24.69, 3.4.24.72, 3.4.24.73, 3.4.24.74, 3.4.24.78, 3.4.24.81, 3.4.24.83, 3.4.24.85, 3.4.25.1, 5.3.4.1), encoded by MetaCyc_GH7Z_671_MONOMER.
- H2O + protein polypeptide chain ⇌ an L-amino acid + a peptide in the intracellular. MNXR61741_i (EC 3.4.11.-, 3.4.11.13, 3.4.11.22, 3.4.11.23), encoded by MetaCyc_GH7Z_2528_MONOMER.
- H2O + tripeptide ⇌ an L-amino acid + dipeptide in the intracellular. MNXR61746_i (EC 3.4.11.4), encoded by MetaCyc_GH7Z_1967_MONOMER.